GCA_001025215.1 (dienerlab/2026_strain_course): L-glutamine degradation I
Organism: an organism or community that the file does not name
4 reactions and 3 genes.

1. L-Glutamine amidohydrolase (rxn00189_c0), EC 3.5.1.38, 3.5.1.2
   H2O + L-Glutamine → L-Glutamate + NH3  (cytosol)
   Genes: (AP012330_1_1289 and AP012330_1_1547) or AP012330_1_46
   KEGG R00256; MetaNetX MNXR100030

2. L-Asparagine amidohydrolase (rxn00342_c0), EC 3.5.1.38, 3.5.1.2
   H2O + L-Asparagine → NH3 + L-Aspartate  (cytosol)
   Genes: (AP012330_1_1289 and AP012330_1_1547) or AP012330_1_46
   KEGG R00485; MetaNetX MNXR96056

3. L-Aspartate ammonia-lyase (rxn00347_c0), EC 3.5.1.38, 3.5.1.2
   L-Aspartate → NH3 + Fumarate  (cytosol)
   Genes: (AP012330_1_1289 and AP012330_1_1547) or AP012330_1_46
   KEGG R00490; MetaNetX MNXR96099

4. D-Glutamine amidohydrolase (rxn01153_c0), EC 3.5.1.38, 3.5.1.2
   H2O + D-Glutamine → NH3 + D-Glutamate  (cytosol)
   Genes: (AP012330_1_1289 and AP012330_1_1547) or AP012330_1_46
   KEGG R01579; MetaNetX MNXR107063

Genes: AP012330_1_1289, AP012330_1_1547, AP012330_1_46